# Glutathione Metabolism (SMP0407129)

Organism: Providencia rettgeri DSM 1131
Category: Metabolite Pathway / Metabolic
Propagated by homology from SMP0000853

## Summary
The biosynthesis of glutathione starts with the introduction of L-glutamic acid through either a glutamate:sodium symporter, glutamate / aspartate : H+ symporter GltP or a glutamate / aspartate ABC transporter. Once in the cytoplasm, L-glutamice acid reacts with L-cysteine through an ATP glutamate-cysteine ligase resulting in gamma-glutamylcysteine. This compound reacts which Glycine through an ATP driven glutathione synthetase thus catabolizing Glutathione. This compound is metabolized through a spontaneous reaction with an oxidized glutaredoxin resulting in a reduced glutaredoxin and an oxidized glutathione. This compound is reduced by a NADPH glutathione reductase resulting in a glutathione. Glutathione can then be degraded into various different glutathione containing compounds by reacting with a napthalene or Bromobenzene-2,3-oxide through a glutathione S-transferase.